One carbon pool by folate - Bifidobacterium animalis subsp. lactis AD011
KEGG pathway bla00670
Organism: Bifidobacterium animalis subsp. lactis AD011 (Prokaryotes > Bacteria > Actinomycetota > Bifidobacterium)
The steps and any description are KEGG's general ones. This genome's genes are matched to them by orthology.
Class: Metabolism > Metabolism of cofactors and vitamins

C1-unit interconversion, prokaryotes (module M00140, partly present)
(1) Tetrahydrofolate <=> 5,10-Methylenetetrahydrofolate. Reaction R00945. No gene is listed for this step.
(2) 5,10-Methylenetetrahydrofolate <=> 5,10-Methenyltetrahydrofolate. 5,10-Methylenetetrahydrofolate + NADP+ <=> 5,10-Methenyltetrahydrofolate + NADPH (R01220, EC 1.5.1.5). Catalysed by methylenetetrahydrofolate dehydrogenase (NADP+) / methenyltetrahydrofolate cyclohydrolase: folD (BLA_1499).
(3) 5,10-Methenyltetrahydrofolate <=> 10-Formyltetrahydrofolate. 5,10-Methenyltetrahydrofolate + H2O <=> 10-Formyltetrahydrofolate + H+ (R01655, EC 3.5.4.9). Catalysed by methylenetetrahydrofolate dehydrogenase (NADP+) / methenyltetrahydrofolate cyclohydrolase: folD.
(4) 10-Formyltetrahydrofolate <=> Tetrahydrofolate. Tetrahydrofolate + Formate + ATP <=> ADP + Orthophosphate + 10-Formyltetrahydrofolate (R00943, EC 6.3.4.3). Catalysed by formate--tetrahydrofolate ligase: fhs (BLA_0218).

Methionine degradation (module M00035, partly present)
(1) L-Methionine => S-Adenosyl-L-methionine. Orthophosphate + Diphosphate + S-Adenosyl-L-methionine <=> ATP + L-Methionine + H2O (R00177, EC 2.5.1.6). Catalysed by S-adenosylmethionine synthetase: metK (BLA_1159).
(2) S-Adenosyl-L-methionine => S-Adenosyl-L-homocysteine. S-Adenosyl-L-methionine + DNA cytosine <=> S-Adenosyl-L-homocysteine + 5-Methylcytosine in DNA (R04858, EC 2.1.1.37). Catalysed by DNA (cytosine-5)-methyltransferase 1: BLA_0028.
(3) S-Adenosyl-L-homocysteine => L-Homocysteine. Reaction R00192. No gene is listed for this step.
(4) L-Serine + L-Homocysteine => L-Cystathionine. L-Serine + L-Homocysteine <=> L-Cystathionine + H2O (R01290, EC 4.2.1.22). Catalysed by cystathionine beta-synthase: cbsSV (BLA_1096).

Further reactions
- 5,10-Methylenetetrahydrofolate <=> Dihydrofolate. dUMP + 5,10-Methylenetetrahydrofolate <=> Dihydrofolate + dTMP (R02101, EC 2.1.1.45). Catalysed by thymidylate synthase: thyA (BLA_0434).
- Dihydrofolate <=> Tetrahydrofolate. Tetrahydrofolate + NAD+ <=> Dihydrofolate + NADH + H+ (R00936, EC 1.5.1.3). Catalysed by dihydrofolate reductase: dfrA (BLA_0435).
- Dihydrofolate <=> Tetrahydrofolate. Tetrahydrofolate + NADP+ <=> Dihydrofolate + NADPH + H+ (R00939, EC 1.5.1.3). Catalysed by dihydrofolate reductase: dfrA.
- 5,10-Methylenetetrahydrofolate => 5-Methyltetrahydrofolate. 5-Methyltetrahydrofolate + NAD+ <=> 5,10-Methylenetetrahydrofolate + NADH + H+ (R07168, EC 1.5.1.54). Catalysed by methylenetetrahydrofolate reductase (NADH): metF (BLA_1399).
- Folinic acid => 5,10-Methenyltetrahydrofolate. ATP + Folinic acid + H+ <=> ADP + Orthophosphate + 5,10-Methenyltetrahydrofolate (R02301, EC 6.3.3.2). Catalysed by 5-formyltetrahydrofolate cyclo-ligase: BLA_0340.
- 10-Formyltetrahydrofolate <=> Tetrahydrofolate. 10-Formyltetrahydrofolate + 1-(5'-Phosphoribosyl)-5-amino-4-imidazolecarboxamide <=> Tetrahydrofolate + 1-(5'-Phosphoribosyl)-5-formamido-4-imidazolecarboxamide (R04560, EC 2.1.2.3). Catalysed by phosphoribosylaminoimidazolecarboxamide formyltransferase / IMP cyclohydrolase: purH (BLA_1335).
- Folate => Tetrahydrofolate. Tetrahydrofolate + 2 NAD+ <=> Folate + 2 NADH + 2 H+ (R00937, EC 1.5.1.3). Catalysed by dihydrofolate reductase: dfrA.
- Folate => Tetrahydrofolate. Tetrahydrofolate + 2 NADP+ <=> Folate + 2 NADPH + 2 H+ (R00940, EC 1.5.1.3). Catalysed by dihydrofolate reductase: dfrA.
- Folate <=> Dihydrofolate. Dihydrofolate + NAD+ <=> Folate + NADH + H+ (R02235, EC 1.5.1.3). Catalysed by dihydrofolate reductase: dfrA.
- Folate <=> Dihydrofolate. Dihydrofolate + NADP+ <=> Folate + NADPH + H+ (R02236, EC 1.5.1.3). Catalysed by dihydrofolate reductase: dfrA.

Other genes on the map
- lpdA (BLA_1228): dihydrolipoyl dehydrogenase [K00382; EC 1.8.1.4]
- gcvH (BLA_0570): glycine cleavage system H protein [K02437]
